One subsystem of Enterobacter-Hormaechei (paromita98/RECONSTRUCTION-OF-GENOME-SCALE-METABOLIC-MODEL), a genome-scale metabolic model of Enterobacter hormaechei: 5 reactions and 2 genes.

reaction | equation | compartment | EC | gene rule | PMID
3-cis-Dodecenoyl-CoA delta3-cis-delta2-trans-isomerase | (3Z)-Dodecenoyl-CoA ⇌ H+ + (2E)-Dodecenoyl-CoA | cytosol | 5.3.3.8 | NZ_CP035385_1_3338516_3336381 or NZ_CP035385_1_4609742_4611928 | -
cis,cis-3,6-Dodecadienoyl-CoA delta3-cis-delta2-trans-isomerase | cis,cis-3,6-Dodecadienoyl-CoA ⇌ trans,cis-Lauro-2,6-dienoyl-CoA | cytosol | 5.3.3.8 | NZ_CP035385_1_3338516_3336381 or NZ_CP035385_1_4609742_4611928 | -
hexadecenoyl-coa cis-trans isomerization | Hexadecenoyl-CoA → H+ + (2E)-Hexadecenoyl-CoA | cytosol | 5.3.3.8 | NZ_CP035385_1_3338516_3336381 or NZ_CP035385_1_4609742_4611928 | -
Octadecenoyl-coa cis-trans isomerization | Octadecenoyl-CoA → (2E)-Octadecenoyl-CoA | cytosol | 5.3.3.8 | NZ_CP035385_1_3338516_3336381 or NZ_CP035385_1_4609742_4611928 | -
tetradecenoyl-coa cis-trans isomerization | Tetradecenoyl-CoA → H+ + (2E)-Tetradecenoyl-CoA | cytosol | 5.3.3.8 | NZ_CP035385_1_3338516_3336381 or NZ_CP035385_1_4609742_4611928 | -

Genes: NZ_CP035385_1_3338516_3336381, NZ_CP035385_1_4609742_4611928

Subsystem: oleate beta-oxidation (reductase-dependent, yeast)